# Nucleotide metabolism - Candidatus Competibacteraceae bacterium Lyne_18-Q3-R50-59_BATAC.383_cln
KEGG pathway cbly01232
Organism: Candidatus Competibacteraceae bacterium Lyne_18-Q3-R50-59_BATAC.383_cln (Prokaryotes > Bacteria > other Gammaproteobacteria > unclassified Gammaproteobacteria)
Genes are placed on KEGG's reference pathway by orthology. The organism may not use every step.
Only part of this genome's gene assignments is listed here.
Class: Pathway map

Guanine ribonucleotide biosynthesis, IMP => GDP,GTP (module M00050, complete in this genome):
1) IMP => Xanthosine 5'-phosphate. IMP + NAD+ + H2O <=> Xanthosine 5'-phosphate + NADH + H+ (R01130, EC 1.1.1.205). Catalysed by IMP dehydrogenase: guaB (IPM89_06235).
2) Xanthosine 5'-phosphate => GMP. ATP + Xanthosine 5'-phosphate + Ammonia <=> AMP + Diphosphate + GMP (R01230, EC 6.3.5.2). Catalysed by GMP synthase (glutamine-hydrolysing): IPM89_04430. Alternatively: ATP + Xanthosine 5'-phosphate + L-Glutamine + H2O <=> AMP + Diphosphate + GMP + L-Glutamate (R01231, EC 6.3.5.2). Catalysed by GMP synthase (glutamine-hydrolysing): IPM89_04430.
3) GMP <=> GDP. ATP + GMP <=> ADP + GDP (R00332, EC 2.7.4.8). Catalysed by guanylate kinase: gmk (IPM89_11385).
4) GDP <=> GTP. ATP + GDP <=> ADP + GTP (R00330, EC 2.7.4.6). Catalysed by nucleoside-diphosphate kinase: ndk (IPM89_09395).

Adenine ribonucleotide biosynthesis, IMP => ADP,ATP (module M00049, complete in this genome):
1) IMP => N6-(1,2-Dicarboxyethyl)-AMP. Reaction R01135.
2) N6-(1,2-Dicarboxyethyl)-AMP => AMP. N6-(1,2-Dicarboxyethyl)-AMP <=> Fumarate + AMP (R01083, EC 4.3.2.2). Catalysed by adenylosuccinate lyase: purB (IPM89_01380).
3) AMP <=> ADP. Reaction R00127 or R00333.
4) ADP <=> ATP. ATP + NDP <=> ADP + Nucleoside triphosphate (R00331, EC 2.7.4.6). Catalysed by nucleoside-diphosphate kinase: ndk.

Deoxyribonucleotide biosynthesis, ADP/GDP/CDP/UDP => dATP/dGTP/dCTP/dUTP (module M00053, partly present):
1) ADP => dADP. Reaction R02017.
2) dADP <=> dATP. ATP + dADP <=> ADP + dATP (R01137, EC 2.7.4.6). Catalysed by nucleoside-diphosphate kinase: ndk.
3) New starting compound: GDP => dGDP. Reaction R02019.
4) dGDP <=> dGTP. ATP + dGDP <=> ADP + dGTP (R01857, EC 2.7.4.6). Catalysed by nucleoside-diphosphate kinase: ndk.
5) New starting compound: CDP => dCDP. Reaction R02024.
6) dCDP <=> dCTP. ATP + dCDP <=> ADP + dCTP (R02326, EC 2.7.4.6). Catalysed by nucleoside-diphosphate kinase: ndk.
7) New starting compound: UDP <=> dUDP. Reaction R02018.
8) dUDP <=> dUTP. ATP + dUDP <=> ADP + dUTP (R02331, EC 2.7.4.6). Catalysed by nucleoside-diphosphate kinase: ndk.

Pyrimidine deoxyribonucleotide biosynthesis, UDP => dTTP (module M00938, partly present):
1) UDP <=> dUDP. Reaction R02018.
2) dUDP <=> dUTP. Reaction R02331 (ndk), as in step 8 of module M00053.
3) dUTP => dUMP. dUTP + H2O <=> dUMP + Diphosphate (R02100, EC 3.6.1.23). Catalysed by dUTP diphosphatase: dut (IPM89_11580).
4) dUMP => dTMP. dUMP + 5,10-Methylenetetrahydrofolate <=> Dihydrofolate + dTMP (R02101, EC 2.1.1.45). Catalysed by thymidylate synthase: thyA (IPM89_13910).
5) dTMP => dTDP. Reaction R02094.
6) dTDP <=> dTTP. ATP + dTDP <=> ADP + dTTP (R02093, EC 2.7.4.6). Catalysed by nucleoside-diphosphate kinase: ndk.

Adenine ribonucleotide degradation, AMP => Urate (module M00958, partly present):
1) AMP => IMP. Reaction R00181.
2) IMP => Inosine. IMP + H2O <=> Inosine + Orthophosphate (R01126, EC 3.1.3.5, 3.1.3.-). Catalysed by 5'/3'-nucleotidase: surE (IPM89_12135); GMP/IMP 5'-nucleotidase: yrfG (IPM89_12600).
3) From the substrate of step 1: AMP => Adenosine. AMP + H2O <=> Adenosine + Orthophosphate (R00183, EC 3.1.3.5). Catalysed by 5'/3'-nucleotidase: surE.
4) Adenosine => Inosine. Adenosine + H2O <=> Inosine + Ammonia (R01560, EC 3.5.4.4). Catalysed by purine-nucleoside/S-methyl-5'-thioadenosine phosphorylase / adenosine deaminase: pgeF (IPM89_00620).
5) Inosine <=> Hypoxanthine. Inosine + Orthophosphate <=> Hypoxanthine + alpha-D-Ribose 1-phosphate (R01863, EC 2.4.2.1). Catalysed by purine-nucleoside/S-methyl-5'-thioadenosine phosphorylase / adenosine deaminase: pgeF.
6) Hypoxanthine => Xanthine. Reaction R01768 or R01769.
7) Xanthine => Urate. Reaction R02103 or R02107.

Pyrimidine ribonucleotide biosynthesis, UMP => UDP/UTP,CDP/CTP (module M00052, partly present):
1) UMP <=> UDP. ATP + UMP <=> ADP + UDP (R00158, EC 2.7.4.22). Catalysed by uridylate kinase: pyrH (IPM89_07160).
2) UDP <=> UTP. ATP + UDP <=> ADP + UTP (R00156, EC 2.7.4.6). Catalysed by nucleoside-diphosphate kinase: ndk.
3) UTP => CTP. Reaction R00571 or R00573.
4) CTP <=> CDP. ATP + CDP <=> ADP + CTP (R00570, EC 2.7.4.6). Catalysed by nucleoside-diphosphate kinase: ndk.

Guanine ribonucleotide degradation, GMP => Urate (module M00959, partly present):
1) GMP => Guanosine. GMP + H2O <=> Guanosine + Orthophosphate (R01227, EC 3.1.3.5, 3.1.3.-). Catalysed by 5'/3'-nucleotidase: surE; GMP/IMP 5'-nucleotidase: yrfG.
2) Guanosine <=> Guanine. Guanosine + Orthophosphate <=> Guanine + alpha-D-Ribose 1-phosphate (R02147, EC 2.4.2.1). Catalysed by purine-nucleoside/S-methyl-5'-thioadenosine phosphorylase / adenosine deaminase: pgeF.
3) Guanine => Xanthine. Reaction R01676.
4) Xanthine => Urate. Reaction R02103 or R02107.

Further reactions:
* dGMP => Deoxyguanosine. dGMP + H2O <=> Deoxyguanosine + Orthophosphate (R01968, EC 3.1.3.5). Catalysed by 5'/3'-nucleotidase: surE.
* dGMP <=> dGDP. ATP + dGMP <=> ADP + dGDP (R02090, EC 2.7.4.8). Catalysed by guanylate kinase: gmk.
* Uracil => UMP. UMP + Diphosphate <=> Uracil + 5-Phospho-alpha-D-ribose 1-diphosphate (R00966, EC 2.4.2.9). Catalysed by pyrimidine operon attenuation protein / uracil phosphoribosyltransferase: pyrR (IPM89_13525).
* UMP => Uridine. UMP + H2O <=> Uridine + Orthophosphate (R00963, EC 3.1.3.5). Catalysed by 5'/3'-nucleotidase: surE.
* CMP => Cytidine. CMP + H2O <=> Cytidine + Orthophosphate (R00511, EC 3.1.3.5). Catalysed by 5'/3'-nucleotidase: surE.
* CMP <=> CDP. ATP + CMP <=> ADP + CDP (R00512, EC 2.7.4.25). Catalysed by CMP/dCMP kinase: IPM89_04255.
* dUMP => Deoxyuridine. dUMP + H2O <=> Deoxyuridine + Orthophosphate (R02102, EC 3.1.3.5). Catalysed by 5'/3'-nucleotidase: surE.
* dCMP => Deoxycytidine. dCMP + H2O <=> Deoxycytidine + Orthophosphate (R01664, EC 3.1.3.5). Catalysed by 5'/3'-nucleotidase: surE.
* dCMP <=> dCDP. ATP + dCMP <=> ADP + dCDP (R01665, EC 2.7.4.25). Catalysed by CMP/dCMP kinase: IPM89_04255.
* dCTP => dUTP. dCTP + H2O <=> dUTP + Ammonia (R02325, EC 3.5.4.13). Catalysed by dCTP deaminase: dcd (IPM89_10345).
* dTMP => Thymidine. dTMP + H2O <=> Thymidine + Orthophosphate (R01569, EC 3.1.3.5). Catalysed by 5'/3'-nucleotidase: surE.
* dTTP => dTMP. dTTP + H2O <=> dTMP + Diphosphate (R11323, EC 3.6.1.9, 3.6.1.-). Catalysed by nucleoside triphosphate diphosphatase: mazG (IPM89_10980); nucleoside triphosphate pyrophosphatase: maf (IPM89_10400).
* Adenosine <=> Adenine. Adenosine + Orthophosphate <=> Adenine + alpha-D-Ribose 1-phosphate (R01561, EC 2.4.2.1). Catalysed by purine-nucleoside/S-methyl-5'-thioadenosine phosphorylase / adenosine deaminase: pgeF.
* Xanthosine 5'-phosphate => Xanthosine. Xanthosine 5'-phosphate + H2O <=> Xanthosine + Orthophosphate (R02719, EC 3.1.3.5). Catalysed by 5'/3'-nucleotidase: surE.
* ATP => AMP. ATP + H2O <=> AMP + Diphosphate (R00087, EC 3.6.1.9). Catalysed by nucleoside triphosphate diphosphatase: mazG.
* GTP => GMP. GTP + H2O <=> GMP + Diphosphate (R00426, EC 3.6.1.9). Catalysed by nucleoside triphosphate diphosphatase: mazG.
* UTP => UMP. UTP + H2O <=> UMP + Diphosphate (R00662, EC 3.6.1.9, 3.6.1.-). Catalysed by nucleoside triphosphate diphosphatase: mazG; nucleoside triphosphate pyrophosphatase: maf.
* CTP => CMP. CTP + H2O <=> CMP + Diphosphate (R00515, EC 3.6.1.9, 3.6.1.-). Catalysed by nucleoside triphosphate diphosphatase: mazG; nucleoside triphosphate pyrophosphatase: maf.
* XTP => Xanthosine 5'-phosphate. XTP + H2O <=> Xanthosine 5'-phosphate + Diphosphate (R02720, EC 3.6.1.66). Catalysed by XTP/dITP diphosphohydrolase: rdgB (IPM89_10160).
* dIDP <=> dITP. ATP + dIDP <=> ADP + dITP (R03530, EC 2.7.4.6). Catalysed by nucleoside-diphosphate kinase: ndk.
* dITP => 2'-Deoxyinosine 5'-phosphate. dITP + H2O <=> 2'-Deoxyinosine 5'-phosphate + Diphosphate (R03531, EC 3.6.1.66). Catalysed by XTP/dITP diphosphohydrolase: rdgB.
* 2'-Deoxyinosine 5'-phosphate => Deoxyinosine. 2'-Deoxyinosine 5'-phosphate + H2O <=> Deoxyinosine + Orthophosphate (R12958, EC 3.1.3.5). Catalysed by 5'/3'-nucleotidase: surE.
* IDP <=> ITP. ATP + IDP <=> ADP + ITP (R00722, EC 2.7.4.6). Catalysed by nucleoside-diphosphate kinase: ndk.
* dAMP => Deoxyadenosine. dAMP + H2O <=> Deoxyadenosine + Orthophosphate (R02088, EC 3.1.3.5). Catalysed by 5'/3'-nucleotidase: surE.

Modules complete in this genome:
* Adenine ribonucleotide biosynthesis, IMP => ADP,ATP (M00049)
* Guanine ribonucleotide biosynthesis, IMP => GDP,GTP (M00050)
